Ascorbate and aldarate metabolism - Azospirillum sp. TSH58
KEGG pathway azt00053
Organism: Azospirillum sp. TSH58 (Prokaryotes > Bacteria > Alphaproteobacteria > Azospirillum)
Derived from the reference map by orthology, which does not show that the pathway is active here.
Only part of this genome's gene assignments is listed here.
Class: Metabolism > Carbohydrate metabolism

[UDP-GlcA/GalA biosynthesis, UDP-Glc => UDP-GlcA => UDP-GalA (module M00999, complete in this genome)]
Step 1: UDP-glucose => UDP-glucuronate. UDP-glucose + H2O + 2 NAD+ <=> UDP-glucuronate + 2 NADH + 2 H+ (R00286, EC 1.1.1.22). Catalysed by UDPglucose 6-dehydrogenase: TSH58p_02865, TSH58p_18055.
Step 2: UDP-glucuronate <=> UDP-D-galacturonate (R01385, EC 5.1.3.6). Catalysed by UDP-glucuronate 4-epimerase: TSH58p_16355.

[Further reactions]
  beta-D-Glucuronoside => D-Glucuronate. H2O + beta-D-Glucuronoside <=> D-Glucuronate + Alcohol (R01478, EC 3.2.1.31). Catalysed by beta-glucuronidase: TSH58p_32285.
  L-Galactose => L-Galactono-1,4-lactone. L-Galactose + NAD+ <=> L-Galactono-1,4-lactone + NADH + H+ (R07675, EC 1.1.1.122). Catalysed by D-threo-aldose 1-dehydrogenase: TSH58p_01865.
  D-Glucuronolactone <=> D-Glucarate. D-Glucuronolactone + NAD+ + 2 H2O <=> D-Glucarate + NADH + H+ (R02957, EC 1.2.1.3). Catalysed by aldehyde dehydrogenase (NAD+): TSH58p_21130, TSH58p_31020.
  2,5-Dioxopentanoate <=> 2-Oxoglutarate. 2,5-Dioxopentanoate + NADP+ + H2O <=> 2-Oxoglutarate + NADPH + H+ (R00264, EC 1.2.1.26, 1.2.1.3). Catalysed by aldehyde dehydrogenase (NAD+): TSH58p_21130, TSH58p_31020; 2,5-dioxopentanoate dehydrogenase: TSH58p_21355, TSH58p_26670.
  2-Dehydro-3-deoxy-L-arabinonate <=> 2,5-Dioxopentanoate. 2-Dehydro-3-deoxy-L-arabinonate <=> 2,5-Dioxopentanoate + H2O (R02278, EC 4.2.1.43). Catalysed by 2-keto-3-deoxy-L-arabinonate dehydratase: TSH58p_21360.
  D-Galactaro-1,4-lactone <=> 5-Dehydro-4-deoxy-D-glucarate (R10847, EC 5.5.1.27). Catalysed by D-galactarolactone cycloisomerase: TSH58p_01545.

[Modules complete in this genome]
  UDP-GlcA/GalA biosynthesis, UDP-Glc => UDP-GlcA => UDP-GalA (M00999)
